One subsystem of Faecalibacterium prausnitzii A2 165 (maitevs/proyecto_redes), a genome-scale metabolic model of Faecalibacterium prausnitzii: 52 reactions and 31 genes.
The model file names no subsystems; reactions are grouped by the subsystem or pathway that their identifiers have in BiGG, VMH, KEGG or MetaCyc, so a group may be only a fragment of its pathway.

- AMP + GTP <-> ADP + GDP in the cytosol. Adentylate Kinase (GTP) (EC 2.7.4.10, 2.7.4.4), encoded by 411483.3.2227_17.peg.
- ATP-energy -> 3,5-cyclic AMP(1-) + Diphosphate in the cytosol. Adenylate Cyclase (EC 4.6.1.1), encoded by g.1372.peg.566 or g.1372.peg.566.
- AMP + ATP-energy <-> 2 ADP in the cytosol. Adenylate Kinase (EC 2.7.4.3), encoded by 411483.3.2227_17.peg.
- ATP-energy + DGMP <-> ADP + DGDP in the cytosol. Deoxyguanylate Kinase (dGMP:ATP) (EC 2.7.4.12, 2.7.4.13, 2.7.4.8), encoded by g.1372.peg.336 or g.1372.peg.336.
- ATP-energy + H+ + Nicotinate-D-ribonucleotide -> Deamino-NAD+ + Diphosphate in the cytosol. Nicotinate-Nucleotide Adenylyltransferase (EC 2.7.7.1, 2.7.7.18), encoded by 411483.3.1108.peg.
- Deoxyinosine + phosphate <-> 2-Deoxy-D-ribose 1-phosphate + Hypoxanthine in the cytosol. Purine-Nucleoside Phosphorylase (Deoxyinosine) (EC 2.4.2.1, 2.4.2.4), encoded by g.1372.peg.222 or g.1372.peg.2114.
- Deoxyuridine + phosphate <-> 2-Deoxy-D-ribose 1-phosphate + Uracil in the cytosol. Deoxyuridine Phosphorylase (EC 2.4.2.1, 2.4.2.2, 2.4.2.3), encoded by (g.1372.peg.2114 or g.1372.peg.222) or g.1372.peg.2120.
- 2-deoxyadenosine + phosphate <-> 2-Deoxy-D-ribose 1-phosphate + Adenine in the cytosol. Purine-Nucleoside Phosphorylase (Deoxyadenosine) (EC 2.4.2.1), encoded by g.1372.peg.222 or g.1372.peg.2114.
- Deoxyguanosine + phosphate <-> 2-Deoxy-D-ribose 1-phosphate + Guanine in the cytosol. Purine-Nucleoside Phosphorylase (Deoxyguanosine) (EC 2.4.2.1, 2.4.2.4), encoded by g.1372.peg.222 or g.1372.peg.2114.
- Guanine + 5-Phospho-alpha-D-ribose 1-diphosphate -> GMP + Diphosphate in the cytosol. Guanine Phosphoribosyltransferase (EC 2.4.2.22, 2.4.2.7, 2.4.2.8), encoded by g.1372.peg.2372.
- ATP-energy + GMP <-> ADP + GDP in the cytosol. Guanylate Kinase (GMP:ATP) (EC 2.7.4.8), encoded by g.1372.peg.336 or g.1372.peg.336.
- GMP + H2O -> Guanosine + phosphate in the cytosol. 5'-Nucleotidase (GMP) (EC 3.1.3.5), encoded by g.1372.peg.1851 or g.1372.peg.216.
- Guanosine + phosphate <-> Guanine + Alpha-D-ribose 1-phosphate in the cytosol. Purine-Nucleoside Phosphorylase (Guanosine) (EC 2.4.2.1, 2.4.2.15), encoded by g.1372.peg.2114 or g.1372.peg.222.
- phosphate + Uridine <-> Alpha-D-ribose 1-phosphate + Uracil in the cytosol. Pyrimidine-Nucleoside Phosphorylase (Uracil) (EC 2.4.2.2, 2.4.2.3), encoded by g.1372.peg.2120 or g.1372.peg.1519.
- Adenosine + phosphate <-> Adenine + Alpha-D-ribose 1-phosphate in the cytosol. Purine-Nucleoside Phosphorylase (Adenosine) (EC 2.4.2.1), encoded by g.1372.peg.222 or g.1372.peg.2114.
- Adenine + 5-Phospho-alpha-D-ribose 1-diphosphate -> AMP + Diphosphate in the cytosol. Adenine Phosphoribosyltransferase (EC 2.4.2.7, 2.4.2.8), encoded by g.1372.peg.940.
- Adenine + H+ + H2O -> Hypoxanthine + Ammonium in the cytosol. Adenine deaminase (EC 3.5.4.2), encoded by g.1372.peg.990 or g.1372.peg.255.
- Inosine + phosphate <-> Hypoxanthine + Alpha-D-ribose 1-phosphate in the cytosol. Purine-Nucleoside Phosphorylase (Inosine) (EC 2.4.2.1, 2.4.2.15), encoded by g.1372.peg.2114 or g.1372.peg.222.
- Hypoxanthine + 5-Phospho-alpha-D-ribose 1-diphosphate -> IMP + Diphosphate in the cytosol. Hypoxanthine Phosphoribosyltransferase (Hypoxanthine) (EC 2.4.2.8), encoded by g.1372.peg.2372.
- H2O + IMP -> Inosine + phosphate in the cytosol. 5'-Nucleotidase (IMP) (EC 3.1.3.5, 3.1.3.99), encoded by g.1372.peg.1851 or g.1372.peg.216.
- phosphate + Xanthosine <-> Alpha-D-ribose 1-phosphate + Xanthine + H+ in the cytosol. Purine-Nucleoside Phosphorylase (Xanthosine) (EC 2.4.2.-, 2.4.2.1), encoded by g.1372.peg.222 or g.1372.peg.2114.
- 5-Phospho-alpha-D-ribose 1-diphosphate + Xanthine + H+ -> Diphosphate + Xanthosine 5-phosphate in the cytosol. Xanthine phosphoribosyltransferase (EC 2.4.2.22, 2.4.2.8), encoded by 411483.3.2538.peg.
- H2O + Xanthosine 5-phosphate -> phosphate + Xanthosine in the cytosol. 5'-Nucleotidase (XMP) (EC 3.1.3.5), encoded by g.1372.peg.216 or g.1372.peg.1851.
- 5-Phospho-alpha-D-ribose 1-diphosphate + Uracil -> Diphosphate + UMP in the cytosol. Uracil phosphoribosyltransferase (EC 2.4.2.9), encoded by g.1372.peg.2000 and unknown gene.
- ATP-energy + UMP <-> ADP + UDP in the cytosol. UMP Kinase (EC 2.7.4.14, 2.7.4.22, 2.7.4.4), encoded by 411483.3.peg.1930.
- H2O + UMP -> phosphate + Uridine in the cytosol. 5'-Nucleotidase (UMP) (EC 3.1.3.5), encoded by g.1372.peg.216 or g.1372.peg.1851.
- ATP-energy + Uridine -> ADP + H+ + UMP in the cytosol. Uridine Kinase (ATP:Uridine) (EC 2.7.1.213, 2.7.1.48), encoded by g.1372.peg.1588 or g.1372.peg.2543.
- GTP + Uridine -> GDP + H+ + UMP in the cytosol. Uridine kinase (GTP:Uridine) (EC 2.7.1.48), encoded by g.1372.peg.1588 or g.1372.peg.2543.
- CMP + H2O -> Cytidine + phosphate in the cytosol. 5'-Nucleotidase (CMP) (EC 3.1.3.5, 3.1.3.91), encoded by g.1372.peg.216 or g.1372.peg.1851.
- Cytidine + H+ + H2O -> Ammonium + Uridine in the cytosol. Cytidine Deaminase (EC 3.5.4.5), encoded by g.1372.peg.2749 or g.1372.peg.2686.
- ATP-energy + Cytidine -> ADP + CMP + H+ in the cytosol. ATPcytidine 5-Phosphotransferase (EC 2.7.1.213, 2.7.1.48), encoded by g.1372.peg.1588 or g.1372.peg.2543.
- Cytidine + GTP -> CMP + GDP + H+ in the cytosol. Cytidine kinase (GTP) (EC 2.7.1.213, 2.7.1.48), encoded by g.1372.peg.1588 or g.1372.peg.2543.
- DAMP(2-) + H2O -> 2-deoxyadenosine + phosphate in the cytosol. 5'-Nucleotidase (dAMP) (EC 3.1.3.5, 3.1.3.89), encoded by g.1372.peg.216 or g.1372.peg.1851.
- AMP + H2O -> Adenosine + phosphate in the cytosol. 5'-Nucleotidase (AMP) (EC 3.1.3.5), encoded by g.1372.peg.216 or g.1372.peg.1851.
- Adenosine + ATP-energy -> ADP + AMP + H+ in the cytosol. Adenosine Kinase (EC 2.7.1.20, 2.7.1.74), encoded by g.1372.peg.351.
- DGMP + H2O -> Deoxyguanosine + phosphate in the cytosol. 5'-Nucleotidase (dGMP) (EC 3.1.3.5, 3.1.3.89), encoded by g.1372.peg.1851 or g.1372.peg.216.
- ADPribose + H2O -> AMP + 2 H+ + Alpha-D-ribose 5-phosphate in the cytosol. ADPribose Diphosphatase (EC 3.6.1.13), encoded by g.1372.peg.1514.
- ATP-energy + CMP <-> ADP + CDP in the cytosol. Cytidylate Kinase (CMP) (EC 2.7.4.14, 2.7.4.25), encoded by g.1372.peg.2702 or g.1372.peg.2580.
- ATP-energy + DCMP <-> ADP + DCDP in the cytosol. Cytidylate Kinase (dCMP) (EC 2.7.4.13, 2.7.4.14, 2.7.4.25), encoded by g.1372.peg.2580 or g.1372.peg.2702.
- DCMP + H2O -> Deoxycytidine + phosphate in the cytosol. 5'-Nucleotidase (dCMP) (EC 3.1.3.5, 3.1.3.89), encoded by g.1372.peg.216 or g.1372.peg.1851.
- Deoxycytidine + H+ + H2O -> Deoxyuridine + Ammonium in the cytosol. Deoxycytidine Deaminase (EC 3.5.4.5), encoded by g.1372.peg.2749 or g.1372.peg.2686.
- ATP-energy + Deoxyuridine -> ADP + DUMP + H+ in the cytosol. Deoxyuridine Kinase (ATP:Deoxyuridine) (EC 2.7.1.145, 2.7.1.21), encoded by g.1372.peg.1364.
- DUMP + H2O -> Deoxyuridine + phosphate in the cytosol. 5'-Nucleotidase (dUMP) (EC 3.1.3.5, 3.1.3.89), encoded by g.1372.peg.216 or g.1372.peg.1851.
- ATP-energy + Reduced thioredoxin -> DATP + H2O + Oxidized thioredoxin in the cytosol. Ribonucleoside-triphosphate reductase (ATP) (EC 1.17.4.2), encoded by g.1372.peg.1988.
- GTP + Reduced thioredoxin -> DGTP + H2O + Oxidized thioredoxin in the cytosol. Ribonucleoside-triphosphate reductase (GTP) (EC 1.17.4.2), encoded by g.1372.peg.1988.
- DGTP + H2O -> Deoxyguanosine + Triphosphate(5-) in the cytosol. Nucleoside triphosphate tripolyhydrolase (EC 3.1.5.1), encoded by g.1372.peg.2353.
- CTP + Reduced thioredoxin -> DCTP + H2O + Oxidized thioredoxin in the cytosol. Ribonucleoside-triphosphate reductase (CTP) (EC 1.17.4.2), encoded by g.1372.peg.1988.
- Reduced thioredoxin + UTP -> DUTP + H2O + Oxidized thioredoxin in the cytosol. Ribonucleoside-triphosphate reductase (UTP) (EC 1.17.4.2), encoded by g.1372.peg.1988.
- DUTP + H2O -> DUMP + H+ + Diphosphate in the cytosol. DUTP Diphosphatase (EC 3.6.1.-, 3.6.1.23, 3.6.1.9), encoded by g.1372.peg.808 or g.1372.peg.1511.
- ATP-energy + DTMP -> ADP + DTDP in the cytosol. DTMP Kinase (EC 2.7.4.12, 2.7.4.13, 2.7.4.9), encoded by g.1372.peg.1811.
- ATP-energy + Thymidine -> ADP + DTMP + H+ in the cytosol. Thymidine Kinase (ATP:Thymidine) (EC 2.7.1.145, 2.7.1.21), encoded by g.1372.peg.1364.
- DTMP + H2O -> phosphate + Thymidine in the cytosol. 5'-Nucleotidase (dTMP) (EC 3.1.3.35, 3.1.3.5, 3.1.3.89), encoded by g.1372.peg.1851 or g.1372.peg.216.

Genes: 411483.3.2227_17.peg, g.1372.peg.566, g.1372.peg.2749, g.1372.peg.2686, g.1372.peg.1588, g.1372.peg.2543, g.1372.peg.1364, g.1372.peg.2120, g.1372.peg.1519, g.1372.peg.940, g.1372.peg.336, g.1372.peg.1811, g.1372.peg.2114, g.1372.peg.222, g.1372.peg.808, g.1372.peg.1511, g.1372.peg.2372, 411483.3.1108.peg, g.1372.peg.216, g.1372.peg.1851, 411483.3.peg.1930, g.1372.peg.1514, g.1372.peg.351, g.1372.peg.2702, g.1372.peg.2580, g.1372.peg.2353, g.1372.peg.1988, g.1372.peg.2000, g.1372.peg.990, g.1372.peg.255, 411483.3.2538.peg

Subsystem: Nucleotide Salvage Pathway